iCTH667 (maranasgroup/iCTH669): Folate Metabolism
Organism: an organism or community that the file does not name
7 reactions and 6 genes.
The model file names no subsystems; reactions are grouped by the subsystem or pathway that their identifiers have in BiGG, VMH, KEGG or MetaCyc, so a group may be only a fragment of its pathway.

- ATP_c + L Glutamate c + Tetrahydrofolate_c → ADP_c + H plus c + Phosphate_c + THF L glutamate c in the cytosol. Tetrahydrofolate:L-glutamate gamma-ligase (ADP-forming) (EC 6.3.2.17), encoded by CLO1313_RS04435_CDS_1.
- H2O_c + 5 10 Methenyltetrahydrofolate c ⇌ 10 Formyltetrahydrofolate c + H plus c in the cytosol. Methenyltetrahydrofolate cyclohydrolase (EC 3.5.4.9), encoded by CLO1313_RS05690_CDS_1.
- ATP_c + Formate_c + Tetrahydrofolate_c → 10 Formyltetrahydrofolate c + ADP_c + Phosphate_c in the cytosol. Formate-tetrahydrofolate ligase (EC 6.3.4.3), encoded by CLO1313_RS00160_CDS_1 or CLO1313_RS05155_CDS_1 or CLO1313_RS05160_CDS_1.
- 5 10 Methylenetetrahydrofolate c + NADP_c ⇌ 5 10 Methenyltetrahydrofolate c + NADPH_c in the cytosol. Methylenetetrahydrofolate dehydrogenase (NADP) (EC 1.5.1.5), encoded by CLO1313_RS05690_CDS_1.
- Dihydrofolate_c + NADP_c → Folate_c + H plus c + NADPH_c in the cytosol. Dihydrofolate:NADP+ oxidoreductase One carbon pool by folate / Folate biosynthesis EC:1.5.1.3, encoded by CLO1313_RS05255_CDS_1.
- 7 8 Dihydroneopterin 3 triphosphate c + 3 H2O_c → Dihydroneopterin_c + 3 H plus c + 3 Phosphate_c in the cytosol. Alkaline phosphatase Dihydroneopterin (EC 3.1.3.1), no gene assigned.
- Glycolaldehyde_c + H2O_c + NAD_c → Glycolate_c + 2 H plus c + NADH_c in the cytosol. Glycolaldehyde dehydrogenase (EC 1.2.1.21), no gene assigned.